BV (cumbof/muODE): reductive TCA cycle I
Organism: an organism or community that the file does not name
28 reactions and 8 genes.

1. (S)-malate:NAD+ oxidoreductase (rxn00248_c0), EC 1.1.1.37
   NAD + L-Malate <=> H+ + NADH + Oxaloacetate  (cytosol)
   Genes: CP000139_1_261

2. (S)-malate hydro-lyase (fumarate-forming) (rxn00799_c0), EC 4.2.1.2
   L-Malate <=> H2O + Fumarate  (cytosol)
   Genes: CP000139_1_1887 or CP000139_1_3908

3. fumarate reductase (rxn08527_c0), EC 1.3.5.1
   Fumarate + Menaquinol 8 => Succinate + Menaquinone 8  (cytosol)
   Genes: CP000139_1_1130

4. Succinate:CoA ligase (ADP-forming) (rxn00285_c0), EC 6.2.1.5
   ATP + CoA + Succinate <=> Phosphate + ADP + Succinyl-CoA  (cytosol)

5. 2-oxoglutarate synthase (rxn31312_c0), EC 1.2.7.3
   CO2 + H+ + Succinyl-CoA + 2 Reducedferredoxin <=> 2-Oxoglutarate + CoA + 2 Oxidizedferredoxin  (cytosol)
   Genes: CP000139_1_991 or CP000139_1_998

6. pyruvate ferredoxin oxidoreductase (rxn05938_c0), EC 1.2.7.1
   CO2 + H+ + Acetyl-CoA + 2 Reducedferredoxin <=> Pyruvate + CoA + 2 Oxidizedferredoxin  (cytosol)

7. fumarate reductase complex (i.e. FRD, involved in anaerobic respiration, repressed in aerobic respiration) (rxn09272_c0), EC 1.3.5.1
   Succinate + Ubiquinone-8 => Fumarate + Ubiquinol-8  (cytosol)
   Genes: CP000139_1_1130

8. fumarate reductase (rxn08528_c0), EC 1.3.5.1
   Fumarate + 2-Demethylmenaquinol 8 => Succinate + 2-Demethylmenaquinone 8  (cytosol)
   Genes: CP000139_1_1130

9. Succinic dehydrogenase (rxn09417_c0), EC 1.3.5.1
   Succinate + Ubiquinone-6 => Fumarate + Ubiquinol-6  (cytosol)
   Genes: CP000139_1_1130

10. fumarate reductase (rxn10619_c0), EC 1.3.5.1
   Fumarate + Menaquinol6 => Succinate + Menaquinone6  (cytosol)
   Genes: CP000139_1_1130

11. succinate dehydrogenase (menaquinol 7:0 proton) (rxn13706_c0), EC 1.3.5.1
   Fumarate [cytosol] + mql7 [extracellular space] <=> Succinate [cytosol] + Menaquinone 7 [extracellular space]
   Genes: CP000139_1_1130

12. succinate dehydrogenase (methylmenaquinol 7: 0proton) (rxn13707_c0), EC 1.3.5.1
   Fumarate [cytosol] + methymenaquinol 7 [extracellular space] => Succinate [cytosol] + methylmenaquinone 7 [extracellular space]
   Genes: CP000139_1_1130

13. citrate hydroxymutase (rxn00973_c0), EC 4.2.1.3
   Citrate <=> Isocitrate  (cytosol)
   Genes: CP000139_1_1985

14. Isocitrate:NADP+ oxidoreductase (decarboxylating) (rxn00198_c0), EC 1.1.1.42
   NADP + Isocitrate => CO2 + NADPH + 2-Oxoglutarate  (cytosol)
   Genes: CP000139_1_1986

15. Isocitrate:NADP+ oxidoreductase (decarboxylating) (rxn01387_c0), EC 1.1.1.42
   NADP + Isocitrate <=> H+ + NADPH + Oxalosuccinate  (cytosol)
   Genes: CP000139_1_1986

16. oxalosuccinate carboxy-lyase (2-oxoglutarate-forming) (rxn00199_c0), EC 1.1.1.42
   H+ + Oxalosuccinate => CO2 + 2-Oxoglutarate  (cytosol)
   Genes: CP000139_1_1986

17. Isocitrate:NADP+ oxidoreductase (rxn15278_c0), EC 1.1.1.42
   NADP + D-threo-Isocitric acid <=> H+ + NADPH + Oxalosuccinate  (cytosol)
   Genes: CP000139_1_1986

18. Isocitrate:NADP+ oxidoreductase (rxn15279_c0), EC 1.1.1.42
   NADP + D-erythro-Isocitric acid <=> H+ + NADPH + Oxalosuccinate  (cytosol)
   Genes: CP000139_1_1986

19. isocitrate hydro-lyase (cis-aconitate-forming) (rxn01388_c0), EC 4.2.1.3
   Isocitrate <=> H2O + cis-Aconitate  (cytosol)
   Genes: CP000139_1_1985

20. citrate hydro-lyase (cis-aconitate-forming) (rxn00974_c0), EC 4.2.1.3
   Citrate <=> H2O + cis-Aconitate  (cytosol)
   Genes: CP000139_1_1985

21. isocitrate hydro-lyase (cis-aconitate-forming) (rxn15280_c0), EC 4.2.1.3
   D-threo-Isocitric acid <=> H2O + cis-Aconitate  (cytosol)
   Genes: CP000139_1_1985

22. isocitrate hydro-lyase (cis-aconitate-forming) (rxn15281_c0), EC 4.2.1.3
   D-erythro-Isocitric acid <=> H2O + cis-Aconitate  (cytosol)
   Genes: CP000139_1_1985

23. Itaconate:CoA ligase (ADP-forming) (rxn01731_c0), EC 6.2.1.5
   H+ + ATP + CoA + Itaconate <=> Phosphate + ADP + Itaconyl-CoA  (cytosol)

24. 3-(3,5-Diiodo-4-hydroxyphenyl)lactate:NAD+ oxidoreductase (rxn02459_c0), EC 1.1.1.37
   NAD + 3-(3,5-Diiodo-4-hydroxyphenyl)lactate <=> H+ + NADH + 3,5-Diiodo-4-hydroxyphenylpyruvate  (cytosol)
   Genes: CP000139_1_261

25. citrate hydroxymutase (rxn15171_c0), EC 4.2.1.3
   Citrate <=> D-threo-Isocitric acid  (cytosol)
   Genes: CP000139_1_1985

26. Isocitrate:NADP+ oxidoreductase (decarboxylating) (rxn15022_c0), EC 1.1.1.42
   NADP + D-threo-Isocitric acid => CO2 + NADPH + 2-Oxoglutarate  (cytosol)
   Genes: CP000139_1_1986

27. citrate hydroxymutase (rxn15172_c0), EC 4.2.1.3
   Citrate <=> D-erythro-Isocitric acid  (cytosol)
   Genes: CP000139_1_1985

28. Isocitrate:NADP+ oxidoreductase (decarboxylating) (rxn15023_c0), EC 1.1.1.42
   NADP + D-erythro-Isocitric acid => CO2 + NADPH + 2-Oxoglutarate  (cytosol)
   Genes: CP000139_1_1986